One subsystem of Lactobacillus manihotivorans DSM 13343 = JCM 12514 (Tjmoutinho/Lactobacillus), a genome-scale metabolic model of Lacticaseibacillus manihotivorans DSM 13343 = JCM 12514: 4 reactions and 5 genes.
The model file names no subsystems; reactions are grouped by the subsystem or pathway that their identifiers have in BiGG, VMH, KEGG or MetaCyc, so a group may be only a fragment of its pathway.

reaction | equation | compartment | EC | gene rule | PMID
L-cysteinylglycine dipeptidase | H2O + Cys-Gly ⇌ Glycine + L-Cysteine | cytosol | 3.4.11.1, 3.4.11.2, 3.4.11.23 | 1423769_._3_._peg_._673 or (1423769_._3_._peg_._97 or 1423769_._3_._peg_._98) | -
glutathione gamma-glutamylaminopeptidase | L-Glutamate + Cys-Gly → H2O + GSH | cytosol | 2.3.2.2, 3.4.19.13 | - | -
Glutathione:hydrogen-peroxide oxidoreductase | H2O2 + 2 GSH → 2 H2O + Oxidized glutathione | cytosol | 1.11.1.9 | 1423769_._3_._peg_._676 or 1423769_._3_._peg_._676 | -
Thiosulfate:thiol sulfurtransferase | 2 GSH + H2S2O3 ⇌ H+ + Sulfite + Oxidized glutathione + H2S | cytosol | 2.8.1.3 | 1423769_._3_._peg_._1605 | -

Genes: 1423769_._3_._peg_._673, 1423769_._3_._peg_._97, 1423769_._3_._peg_._98, 1423769_._3_._peg_._676, 1423769_._3_._peg_._1605

Subsystem: Glutathione metabolism